One subsystem of The Consensus Genome-Scale Metabolic Model of Yeast (hongzhonglu/digital_cell_course), a genome-scale metabolic model of Saccharomyces cerevisiae S288C: 23 reactions and 25 genes.

1. 5'-methylthioadenosine phosphorylase, EC 2.4.2.28
   5'-S-methyl-5'-thioadenosine + phosphate => adenine + S-methyl-5-thio-alpha-D-ribose 1-phosphate  (cytoplasm)
   Genes: MEU1
   Evidence: PMID 14506228

2. 5-methylthioribose-1-phosphate isomerase
   S-methyl-5-thio-alpha-D-ribose 1-phosphate <=> S-methyl-5-thio-D-ribulose 1-phosphate  (cytoplasm)
   Genes: MRI1
   Evidence: PMID 14506228

3. 5-methylthio-5-deoxy-D-ribulose 1-phosphate dehydratase
   S-methyl-5-thio-D-ribulose 1-phosphate => 5-(methylsulfanyl)-2,3-dioxopentyl phosphate + H2O  (cytoplasm)
   Genes: MDE1
   Evidence: PMID 14506228
   Note: MetaNetX ID curated (PR #220)

4. 2,3-diketo-5-methylthio-1-phosphopentane degradation reaction, EC 1.13.11.54, 3.1.3.77
   5-(methylsulfanyl)-2,3-dioxopentyl phosphate + 3 H2O => 4-methylthio-2-oxobutanoate + formate + 6 H+ + phosphate  (cytoplasm)
   Genes: UTR4 and ADI1
   Evidence: PMID 14506228

5. 2-keto-4-methylthiobutyrate transamination
   4-methylthio-2-oxobutanoate + L-glutamate => 2-oxoglutarate + L-methionine  (cytoplasm)
   Genes: BAT1 or BAT2 or ARO8 or ARO9
   Evidence: PMID 14506228

6. 2-aminobutanoate:2-oxoglutarate aminotransferase, EC 2.6.1.42
   2-oxobutanoate + L-glutamate <=> 2-oxoglutarate + 2-aminobutanoate  (cytoplasm)
   Note: added after the Biolog update (PR #149); 2-aminobutanoate_N Source

7. methionine adenosyltransferase, EC 2.5.1.6
   ATP + H2O + L-methionine => diphosphate + phosphate + S-adenosyl-L-methionine  (cytoplasm)
   Genes: SAM2 or SAM1
   Evidence: PMID 194884

8. diphthine synthase, EC 2.1.1.314
   2-(3-amino-3-carboxypropyl)-L-histidine + S-adenosyl-L-methionine => 2-[3-carboxy-3-(methylammonio)propyl]-L-histidine + H+ + S-adenosyl-L-homocysteine  (cytoplasm)
   Genes: DPH5
   Evidence: PMID 1508200

9. adenosylhomocysteinase, EC 3.3.1.1
   H2O + S-adenosyl-L-homocysteine => adenosine + L-homocysteine  (cytoplasm)
   Genes: SAH1
   Evidence: PMID 15556636

10. 5-methyltetrahydropteroyltriglutamate-homocysteine S-methyltransferase, EC 2.1.1.14
   5-methyltetrahydropteroyltri-L-glutamic acid + L-homocysteine => L-methionine + tetrahydropteroyltri-L-glutamic acid  (cytoplasm)
   Genes: MET6
   Evidence: PMID 3542720

11. L-methionine:oxidized-thioredoxin S-oxidoreductase, EC 1.8.4.14
   H2O + L-methionine + TRX1 disulphide <=> H+ + TRX1 + L-Methionine S-oxide  (cytoplasm)
   Genes: YKL069W
   Note: added after new annotation (PR #142) | model.S(601,3569) curated (PR #222)

12. N-Acyl-Aliphatic-L-Amino Acid Amidohydrolase, EC 3.5.1.14
   H2O + N(alpha)-acetyl-L-methionine <=> acetate + L-methionine  (cytoplasm)
   Note: added after the Biolog update (PR #149); N(alpha)-acetyl-L-methionine_S Source

13. homocysteine S-methyltransferase, EC 2.1.1.10
   L-homocysteine + S-adenosyl-L-methionine => H+ + L-methionine + S-adenosyl-L-homocysteine  (cytoplasm)
   Genes: MHT1 or SAM4
   Evidence: PMID 11013242

14. methionine synthase, EC 2.1.1.14
   5-methyltetrahydrofolate + L-homocysteine => L-methionine + THF  (cytoplasm)
   Genes: MET6
   Evidence: PMID 16083849
   Note: model.S(601,584) curated (PR #222)

15. Iron sulfur cluster assembly protein 2, mitochondrial (Iron sulfur cluster scaffold protein 2)
   S-sulfanyl-[L-cysteine desulfurase] + [disordered-form [Fe-S] cluster scaffold protein] => S-sulfanyl-[cysteine desulfurase]-[disordered-form scaffold protein] complex  (mitochondrion)
   Genes: ISU2 or ISU1
   Note: added after new annotation (PR #142)

16. 3-Sulfino-L-alanine 4-carboxy-lyase, EC 3.13.1.-
   H2O + 3-sulfino-L-alanine => H+ + L-alanine + sulphite  (cytoplasm)
   Note: added after the Biolog update (PR #149); rhea:28278;3-sulfino-L-alanine_S Source | model.S(601,3735) curated (PR #222)

17. Amino-Acid N-Acetyltransferase
   CoA + H+ + N-acetyl-L-cysteine <=> acetyl-CoA + L-cysteine  (cytoplasm)
   Note: added after the Biolog update (PR #149); bigg:RE2223M;N-acetyl-L-cysteine_S Source

18. homoserine O-trans-acetylase, EC 2.3.1.31
   acetyl-CoA + L-homoserine => CoA + O-acetyl-L-homoserine  (cytoplasm)
   Genes: MET2
   Evidence: PMID 16232856

19. cystathionine gamma-synthase, EC 2.5.1.48
   L-cysteine + O-acetyl-L-homoserine => acetate + H+ + L-cystathionine  (cytoplasm)
   Genes: STR2
   Evidence: PMID 10821189

20. cystathionine g-lyase, EC 4.4.1.1
   H2O + L-cystathionine => 2-oxobutanoate + ammonium + L-cysteine  (cytoplasm)
   Genes: CYS3
   Evidence: PMID 1577698

21. O-succinylhomoserine lyase (L-cysteine), EC 4.4.1.1
   L-cysteine + O-succinyl-L-homoserine <=> H+ + L-cystathionine + succinate  (cytoplasm)
   Genes: HSU1 or YML082W or CYS3
   Evidence: PMID 8511969

22. O-acetylhomoserine (thiol)-lyase, EC 2.5.1.47, 2.5.1.49
   hydrogen sulfide + O-acetyl-L-homoserine => acetate + L-homocysteine  (cytoplasm)
   Genes: MET17
   Evidence: PMID 15042590
   Note: model.S(601,655) curated (PR #222)

23. L-cysteate bisulfite-lyase (deaminating), EC 4.4.1.25
   H2O + L-cysteate => ammonium + H+ + pyruvate + sulphite  (cytoplasm)
   Note: added after the Biolog update (PR #149); rhea:13441;L-cysteate_S Source | model.S(601,3772) curated (PR #222)

Genes: UTR4, ADI1, BAT1, BAT2, ARO8, ARO9, MEU1, MET6, MDE1, MRI1, SAH1, CYS3, STR2, DPH5, MHT1, SAM4, MET2, SAM2, SAM1, MET17, HSU1, YML082W, YKL069W, ISU2, ISU1

Subsystem: Cysteine and methionine metabolism